Pathway: Valine, leucine and isoleucine degradation - Klebsiella pneumoniae subsp. pneumoniae ATCC 43816 KPPR1
KEGG pathway kpt00280
Organism: Klebsiella pneumoniae subsp. pneumoniae ATCC 43816 KPPR1 (Prokaryotes > Bacteria > Enterobacteria > Klebsiella)
Genes are placed on KEGG's reference pathway by orthology. The organism may not use every step.
Class: Metabolism > Amino acid metabolism

Reactions:
  L-Leucine <=> 4-Methyl-2-oxopentanoate. L-Leucine + 2-Oxoglutarate <=> 4-Methyl-2-oxopentanoate + L-Glutamate (R01090, EC 2.6.1.42). Catalysed by branched-chain amino acid aminotransferase: ilvE (VK055_3206).
  Enzyme N6-(dihydrolipoyl)lysine => Enzyme N6-(lipoyl)lysine. Enzyme N6-(dihydrolipoyl)lysine + NAD+ <=> Enzyme N6-(lipoyl)lysine + NADH + H+ (R07618, EC 1.8.1.4). Catalysed by dihydrolipoyl dehydrogenase: lpdA (VK055_2296), lpdA2 (VK055_2450).
  2-Methylbut-2-enoyl-CoA => (2S,3S)-3-Hydroxy-2-methylbutanoyl-CoA. (2S,3S)-3-Hydroxy-2-methylbutanoyl-CoA <=> 2-Methylbut-2-enoyl-CoA + H2O (R04204, EC 4.2.1.17). Catalysed by enoyl-CoA hydratase: VK055_1036; 3-hydroxyacyl-CoA dehydrogenase / enoyl-CoA hydratase / 3-hydroxybutyryl-CoA epimerase: fadJ (VK055_4790); 3-hydroxyacyl-CoA dehydrogenase / enoyl-CoA hydratase / 3-hydroxybutyryl-CoA epimerase / enoyl-CoA isomerase: fadB (VK055_3135).
  (2S,3S)-3-Hydroxy-2-methylbutanoyl-CoA <=> 2-Methylacetoacetyl-CoA. (2S,3S)-3-Hydroxy-2-methylbutanoyl-CoA + NAD+ <=> 2-Methylacetoacetyl-CoA + NADH + H+ (R04203, EC 1.1.1.35). Catalysed by 3-hydroxyacyl-CoA dehydrogenase / enoyl-CoA hydratase / 3-hydroxybutyryl-CoA epimerase: fadJ; 3-hydroxyacyl-CoA dehydrogenase / enoyl-CoA hydratase / 3-hydroxybutyryl-CoA epimerase / enoyl-CoA isomerase: fadB.
  2-Methylacetoacetyl-CoA => Propanoyl-CoA + Acetyl-CoA. Propanoyl-CoA + Acetyl-CoA <=> CoA + 2-Methylacetoacetyl-CoA (R00927, EC 2.3.1.16). Catalysed by acetyl-CoA acyltransferase: fadA (VK055_3136), fadI (VK055_4789).
  Acetyl-CoA <=> Acetoacetyl-CoA. 2 Acetyl-CoA <=> CoA + Acetoacetyl-CoA (R00238, EC 2.3.1.16, 2.3.1.9). Catalysed by acetyl-CoA C-acetyltransferase: VK055_0413, VK055_0789, VK055_4254, thlA (VK055_4877); acetyl-CoA acyltransferase: fadA, fadI.
  2-Methylprop-2-enoyl-CoA => (S)-3-Hydroxyisobutyryl-CoA. 2-Methylprop-2-enoyl-CoA + H2O <=> (S)-3-Hydroxyisobutyryl-CoA (R04224, EC 4.2.1.17). Catalysed by enoyl-CoA hydratase: VK055_1036; 3-hydroxyacyl-CoA dehydrogenase / enoyl-CoA hydratase / 3-hydroxybutyryl-CoA epimerase: fadJ; 3-hydroxyacyl-CoA dehydrogenase / enoyl-CoA hydratase / 3-hydroxybutyryl-CoA epimerase / enoyl-CoA isomerase: fadB.
  (S)-3-Hydroxyisobutyrate <=> (S)-Methylmalonate semialdehyde. (S)-3-Hydroxyisobutyrate + NAD+ <=> (S)-Methylmalonate semialdehyde + NADH + H+ (R05066, EC 1.1.1.31). Catalysed by 3-hydroxyisobutyrate dehydrogenase: VK055_0795.
  3-Methylcrotonyl-CoA <=> 3-Hydroxyisovaleryl-CoA. 3-Hydroxyisovaleryl-CoA <=> 3-Methylcrotonyl-CoA + H2O (R04137, EC 4.2.1.17). Catalysed by enoyl-CoA hydratase: VK055_1036; 3-hydroxyacyl-CoA dehydrogenase / enoyl-CoA hydratase / 3-hydroxybutyryl-CoA epimerase: fadJ; 3-hydroxyacyl-CoA dehydrogenase / enoyl-CoA hydratase / 3-hydroxybutyryl-CoA epimerase / enoyl-CoA isomerase: fadB.
  Acetoacetate <=> Acetoacetyl-CoA. Succinyl-CoA + Acetoacetate <=> Succinate + Acetoacetyl-CoA (R00410, EC 2.8.3.5). Catalysed by 3-oxoacid CoA-transferase subunit A: VK055_0415; 3-oxoacid CoA-transferase subunit B: VK055_0414.
  L-Valine <=> 3-Methyl-2-oxobutanoic acid. L-Valine + 2-Oxoglutarate <=> 3-Methyl-2-oxobutanoic acid + L-Glutamate (R01214, EC 2.6.1.42). Catalysed by branched-chain amino acid aminotransferase: ilvE.
  2-Methyl-3-oxopropanoate => Propanoyl-CoA. 2-Methyl-3-oxopropanoate + CoA + NAD+ <=> Propanoyl-CoA + CO2 + NADH + H+ (R00922, EC 1.2.1.27). Catalysed by malonate-semialdehyde dehydrogenase (acetylating) / methylmalonate-semialdehyde dehydrogenase: mmsA (VK055_2788).
  L-Isoleucine <=> (S)-3-Methyl-2-oxopentanoic acid. L-Isoleucine + 2-Oxoglutarate <=> (S)-3-Methyl-2-oxopentanoic acid + L-Glutamate (R02199, EC 2.6.1.42). Catalysed by branched-chain amino acid aminotransferase: ilvE.
  L-3-Aminoisobutanoate <=> (S)-Methylmalonate semialdehyde. L-3-Aminoisobutanoate + 2-Oxoglutarate <=> (S)-Methylmalonate semialdehyde + L-Glutamate (R04188, EC 2.6.1.22). Catalysed by 4-aminobutyrate aminotransferase / (S)-3-amino-2-methylpropionate transaminase / 5-aminovalerate transaminase: gabT (VK055_2311).
